NAD salvage pathway I (PNC VI cycle) in Serinicoccus marinus
Subsystem of Serinicoccus-marinus (paromita98/RECONSTRUCTION-OF-GENOME-SCALE-METABOLIC-MODEL), a genome-scale metabolic model of Serinicoccus marinus. It holds 11 reactions and 2 genes.

- H2O + NAD → 2 H+ + AMP + Nicotinamide ribonucleotide in the cytosol. NAD+ phosphohydrolase (EC 3.6.1.22), no gene assigned.
- ATP + Nicotinamide ribonucleotide ⇌ PPi + NAD in the cytosol. ATP:nicotinamide-nucleotide adenylyltransferase (EC 2.7.7.18), encoded by NZ_CP043808_1_2024409_2023855.
- H2O + NADP → Nicotinamide + ADPribose 2'-phosphate in the cytosol. NADP+ glycohydrolase (EC 3.2.2.14, 3.2.2.6), no gene assigned.
- H2O + Nicotinamide → NH3 + Niacin in the cytosol. Nicotinamide amidohydrolase (EC 3.5.1.19), no gene assigned.
- PRPP + Niacin → PPi + Nicotinate ribonucleotide in the cytosol. Nicotinate D-ribonucleotide:diphosphate phosphoribosyltransferase (EC 6.3.4.21, 2.4.2.11), encoded by NZ_CP043808_1_2152875_2154041.
- ATP + Nicotinate ribonucleotide ⇌ PPi + Deamido-NAD in the cytosol. ATP:nicotinamide-nucleotide adenylyltransferase (EC 2.7.7.18), encoded by NZ_CP043808_1_2024409_2023855.
- NH3 + ATP + Deamido-NAD → PPi + 2 H+ + NAD + AMP in the cytosol. deamido-NAD+:ammonia ligase (AMP-forming) (EC 6.3.5.1), no gene assigned.
- H2O + ATP + L-Glutamine + Deamido-NAD → PPi + 2 H+ + NAD + L-Glutamate + AMP in the cytosol. Deamido-NAD+:L-glutamine amido-ligase (AMP-forming) (EC 6.3.5.1), no gene assigned.
- H2O + Deamido-NAD → 2 H+ + AMP + Nicotinate ribonucleotide in the cytosol. Deamino-NAD+ nucleotidohydrolase (EC 3.6.1.22), no gene assigned.
- H2O + ATP + PRPP + Niacin → PPi + Phosphate + H+ + ADP + Nicotinate ribonucleotide in the cytosol. nicotinic acid mononucleotide pyrophosphorylase (EC 6.3.4.21, 2.4.2.11), encoded by NZ_CP043808_1_2152875_2154041.
- H2O + NAD → H+ + Nicotinamide + ADPribose in the cytosol. NAD+ glycohydrolase (EC 3.2.2.14, 3.2.2.6), no gene assigned.

Genes: NZ_CP043808_1_2024409_2023855, NZ_CP043808_1_2152875_2154041